Organism: Saccharomyces cerevisiae
Category: Metabolite Pathway / Metabolic

Summary
The biosynthesis of cardiolipin (CL) begins in the endoplasmic reticulum. Glycerone phosphate interacts with an NADPH resulting in the release of NADP and glycerol 3-phosphate. Glycerol 3-phosphate reacts with glycerol-3-phosphate O-acyltransferase resulting in the release of 1-acyl-sn-glycerol 3-phosphate (lysophosphatidic acid or LysoPA). The resulting compound reacts with an acyl-CoA via lysophosphatidate acyltransferase, resulting in the release of a phosphatidic acid (PA or 1,2-diacyl-sn-glycerol 3-phosphate). Phosphatidic acid is transported to the mitochondrial outer membrane. Once in, it gets transported into the mitochondrial inner membrane. The phosphatidic acid reacts with cytidine triphosphate through a phosphatidate cytidyltransferase resulting in the release of a CDP-diacylglycerol (CDP-DG). The resulting compound reacts with a glycerol 3-phosphate through a CDP-diacylglycerol-glycerol-3-phosphate 3-phosphatidyltransferase resulting in the release of cytidine monophosphate and phosphatidylglycerophosphate (PGP). PGP reacts with phosphatidylglycerophosphatase GEP4 resulting in the release of phosphatidylglycerol (PG). PG reacts with a CDP-DG through a cardiolipin synthase resulting in the release of CL and cytidine monophosphate. Cardiolipin remodelling begins with the removal of an acyl chain to form 1-monolysocardiolipin (1-MLCL) via the lipase Cld1p. This is followed by the enzyme Taz1p transferring an acyl chain from a phospholipid (e.g. phosphatidylcholine) to reform cardiolipin.

Reactions
1. Hydrogen Ion + Glycerone phosphate + NADPH => NADP + Glycerol 3-phosphate
2. (2E)-Hexadecenoyl-CoA + Glycerol 3-phosphate => Coenzyme A + 1-palmitoylglycerol 3-phosphate; catalyst: Glycerol-3-phosphate O-acyltransferase (GPT2, SCT1)
3. Palmityl-CoA + 1-palmitoylglycerol 3-phosphate => Coenzyme A + PA(10:0/14:1(11Z)); catalyst: oleoyl-CoA: lysophosphatidate acyltransferase (LOA1, ALE1, TGL4, SLC1, TGL5)
4. Transport: PA(10:0/14:1(11Z)) [Endoplasmic Reticulum] => PA(10:0/14:1(11Z)) [Mitochondrial Outer Membrane]; transporter: ERMES COMPLEX (MMM1, MDM12, MDM10, MDM34)
5. Transport: PA(10:0/14:1(11Z)) [Mitochondrial Outer Membrane] => PA(10:0/14:1(11Z)) [Inner Membrane]; transporter: Ups1/Mdm35p heterodimer (UPS1, MDM35)
6. Cytidine triphosphate + Hydrogen Ion + PA(10:0/14:1(11Z)) => CDP-DG(10:0/14:1(11Z)) + Pyrophosphate; catalyst: Phosphatidate cytidylyltransferase (CDS1, TAM41); EC 2.7.7.41
7. CDP-DG(10:0/14:1(11Z)) + Glycerol 3-phosphate => Cytidine monophosphate + PGP(16:0/16:0) + Hydrogen Ion; catalyst: CDP-diacylglycerol--glycerol-3-phosphate 3-phosphatidyltransferase (PGS1); EC 2.7.8.5
8. Water + PGP(16:0/16:0) => PG(16:0/16:0) + Phosphate; catalyst: Phosphatidylglycerophosphatase GEP4, mitochondrial (GEP4); EC 3.1.3.27
9. PG(16:0/16:0) + CDP-DG(15:1(9Z)/27:1(9Z)) => Cytidine monophosphate + CL(10:0/14:1(11Z)/15:1(9Z)/27:1(9Z)) + Hydrogen Ion; catalyst: Cardiolipin synthase (CMP-forming) (CRD1); EC 2.7.8.41
10. CL(10:0/14:1(11Z)/15:1(9Z)/27:1(9Z)) => CL(10:0/14:1(11Z)/15:1(9Z)/27:1(9Z)) (the change is not specified)
11. CL(10:0/14:1(11Z)/15:1(9Z)/27:1(9Z)) => 1-MLCL(0:0/16:0/16:0/16:0); catalyst: lipase Cldp1 (CENPK1137D_3078)
12. 1-MLCL(0:0/16:0/16:0/16:0) => 2-MLCL(16:0/16:0/16:0/0:0)
13. 2-MLCL(16:0/16:0/16:0/0:0) => 2-MLCL(16:0/16:0/16:0/0:0) (the change is not specified)
14. 2-MLCL(16:0/16:0/16:0/0:0) => CL(10:0/14:1(11Z)/15:1(9Z)/27:1(9Z)); catalyst: transacylase Taz1p (CENPK1137D_1833)

Proteins
Glycerol-3-phosphate O-acyltransferase 2 (GPT2, P36148); Glycerol-3-phosphate O-acyltransferase 1 (SCT1, P32784); acyl-CoA:lyso-phospholipid acyltransferase (ALE1, Q08548); Probable 1-acyl-sn-glycerol-3-phosphate acyltransferase (SLC1, P33333); Lipase 4 (TGL4, P36165); Lysophosphatidic acid:oleoyl-CoA acyltransferase 1 (LOA1, Q06508); Lipase 5 (TGL5, Q12043); CDP-diacylglycerol--glycerol-3-phosphate 3-phosphatidyltransferase (PGS1, P25578); Phosphatidate cytidylyltransferase, mitochondrial (TAM41, P53230); Phosphatidylglycerophosphatase GEP4, mitochondrial (GEP4, P38812); Protein UPS1, mitochondrial (UPS1, Q05776); Mitochondrial distribution and morphology protein 34 (MDM34, P53083); Phosphatidate cytidylyltransferase (CDS1, P38221); Mitochondrial distribution and morphology protein 35 (MDM35, O60200); Maintenance of mitochondrial morphology protein 1 (MMM1, P41800); Mitochondrial distribution and morphology protein 10 (MDM10, P18409); Mitochondrial distribution and morphology protein 12 (MDM12, Q92328); Cardiolipin synthase (CMP-forming) (CRD1, Q07560); lipase Cldp1 (CENPK1137D_3078, N1P9W4); transacylase Taz1p (CENPK1137D_1833, N1NWI7)

Metabolites
(2E)-Hexadecenoyl-CoA; 1-MLCL(0:0/16:0/16:0/16:0); 1-palmitoylglycerol 3-phosphate; 2-MLCL(16:0/16:0/16:0/0:0); CDP-DG(10:0/14:1(11Z)); CDP-DG(15:1(9Z)/27:1(9Z)); CL(10:0/14:1(11Z)/15:1(9Z)/27:1(9Z)); Coenzyme A; Cytidine monophosphate; Cytidine triphosphate; Glycerol 3-phosphate; Glycerone phosphate; Hydrogen Ion; NADP; NADPH; PA(10:0/14:1(11Z)); PG(16:0/16:0); PGP(16:0/16:0); Palmityl-CoA; Phosphate; Pyrophosphate; Water

References
PMID 8196651, PMID 7961476, PMID 15210723, PMID 7476212, PMID 8789261, PMID 9169874, PMID 11544256, PMID 8196765, PMID 24374639, PMID 7608137, PMID 1332308, PMID 8972579, PMID 8203164

Pathway: Cardiolipin Biosynthesis CL(10:0/14:1(11Z)/15:1(9Z)/27:1(9Z)) (SMP0003524, PW004322)